Transport in Fusobacterium varium ATCC 27725
Subsystem of 469618.10 (emmamglass/PATHGENN), a genome-scale metabolic model of Fusobacterium varium ATCC 27725. It holds 42 reactions.
The model file names no subsystems; reactions are grouped by the subsystem or pathway that their identifiers have in BiGG, VMH, KEGG or MetaCyc, so a group may be only a fragment of its pathway.

1. Light_rxn_2
   3 Phosphate [extracellular] + 14 H+ [extracellular] + 3 ADP [cytosol] ⇌ 3 H2O [cytosol] + 3 ATP [cytosol] + 11 H+ [cytosol]

2. TRANS-RXN0-240.cp
   BIOT [extracellular] ⇌ BIOT [cytosol]

3. Monosaccharide-Transporting Atpase, EC 3.6.3.17
   Thyminose [extracellular] + H2O [extracellular] + ATP [cytosol] → ADP [cytosol] + Phosphate [cytosol] + H+ [cytosol] + Thyminose [cytosol]

4. Trans-Rxnavi-26433.Ce.Brachyexp.2-Deoxyribose_2-Deoxyribose
   Thyminose [extracellular] ⇌ Thyminose [cytosol]

5. Trans-Rxnbwi-115637.Ce.Maizeexp.Trp_Trp, EC 2.A.3.1.-
   L-Tryptophan [extracellular] + H+ [extracellular] ⇌ L-Tryptophan [cytosol] + H+ [cytosol]

6. Nitrite Transport In Via Proton Symport, Reversible
   Nitrite [extracellular] + H+ [extracellular] ⇌ H+ [cytosol] + Nitrite [cytosol]

7. TRANS-RXN-227.cm
   Citrulline [extracellular] ⇌ Citrulline [cytosol]

8. Vitamin B6 Transport (Plasma Membrane)
   Pyridoxol [extracellular] ⇌ Pyridoxol [cytosol]

9. Light_rxn_1
   2 NADPH [cytosol] + O2 [cytosol] + 14 H+ [cytosol] → 2 H2O [extracellular] + 2 NADP [cytosol] + 12 H+ [extracellular]

10. JM_Cre_733
   Oxaloacetate [extracellular] + Citrate [extracellular] + H+ [extracellular] ⇌ Oxaloacetate [cytosol] + H+ [cytosol] + Citrate [cytosol]

11. -
   L-Proline [extracellular] + L-Glutamate [extracellular] ⇌ L-Glutamate [cytosol] + L-Proline [cytosol]

12. aspartate-glutamate peroxisomal shuttle
   L-Glutamate [extracellular] + L-Aspartate [extracellular] ⇌ L-Glutamate [cytosol] + L-Aspartate [cytosol]

13. Folate Transport (Plasma Membrane)
   Folate [extracellular] ⇌ Folate [cytosol]

14. Cotransport of L-methionine and H+
   2 L-Methionine [extracellular] + 2 H+ [extracellular] ⇌ 2 L-Methionine [cytosol] + 2 H+ [cytosol]

15. Trans-Rxnbwi-115637.Ce.Maizeexp.Tyr_Tyr, EC 2.A.3.1.-
   L-Tyrosine [extracellular] + H+ [extracellular] ⇌ H+ [cytosol] + L-Tyrosine [cytosol]

16. nitrite Reductase (Menaquinole-8, periplasm)
   3 Menaquinol 8 [extracellular] + H+ [extracellular] + Nitrite [extracellular] → 3 Menaquinone 8 [cytosol] + 2 H2O [cytosol] + NH3 [cytosol]

17. Trithionate Reductase
   Trithionate [extracellular] + Menaquinol 8 [extracellular] ⇌ Sulfite [cytosol] + H2S2O3 [cytosol] + Menaquinone 8 [cytosol]

18. calcium (Ca+2) transport via diffusion (extracellular to periplasm)
   Ca2+ [extracellular] ⇌ Ca2+ [cytosol]

19. Thiamine transport via diffusion (extracellular to periplasm)
   Thiamin [extracellular] ⇌ Thiamin [cytosol]

20. Cotransport of L-histidine and H+
   2 H+ [extracellular] + 2 L-Histidine [extracellular] ⇌ 2 H+ [cytosol] + 2 L-Histidine [cytosol]

21. Cotransport of L-alanine and H+
   2 L-Alanine [extracellular] + 2 H+ [extracellular] ⇌ 2 L-Alanine [cytosol] + 2 H+ [cytosol]

22. magnesium transport in/out via permease (no H+), EC 1.A.35.-.-
   Mg [extracellular] ⇌ Mg [cytosol]

23. Trans-Rxnbwi-115362.Ce.Maizeexp.Val_Val
   L-Valine [extracellular] ⇌ L-Valine [cytosol]

24. manganese transport in via permease (no H+)
   Mn2+ [extracellular] ⇌ Mn2+ [cytosol]

25. Cotransport of L-leucine and H+
   2 H+ [extracellular] + 2 L-Leucine [extracellular] ⇌ 2 H+ [cytosol] + 2 L-Leucine [cytosol]

26. cytidine transport via diffusion (extracellular to periplasm)
   Cytidine [extracellular] ⇌ Cytidine [cytosol]

27. Cotransport of L-cysteine and H+
   2 H+ [extracellular] + 2 L-Cysteine [extracellular] ⇌ 2 H+ [cytosol] + 2 L-Cysteine [cytosol]

28. Riboflavin Transport In Via Proton Symport
   H+ [extracellular] + Riboflavin [extracellular] ⇌ H+ [cytosol] + Riboflavin [cytosol]

29. Rxnbwi-115367.Ce
   Co2+ [extracellular] + H2O [extracellular] + ATP [cytosol] ⇌ ADP [cytosol] + Phosphate [cytosol] + H+ [cytosol] + Co2+ [cytosol]

30. Nicotinamide Transport
   Nicotinamide [extracellular] ⇌ Nicotinamide [cytosol]

31. Cotransport of L-phenylalanine and H+
   2 L-Phenylalanine [extracellular] + 2 H+ [extracellular] ⇌ 2 L-Phenylalanine [cytosol] + 2 H+ [cytosol]

32. Chloride/Proton Antiport
   2 Cl- [extracellular] + H+ [extracellular] ⇌ H+ [cytosol] + 2 Cl- [cytosol]

33. adenosine transport via diffusion (extracellular to periplasm)
   Adenosine [extracellular] ⇌ Adenosine [cytosol]

34. Oxaloacetate Decarboxylase (na pump)
   Oxaloacetate [extracellular] + H+ [extracellular] + 2 Na+ [extracellular] ⇌ CO2 [cytosol] + Pyruvate [cytosol] + 2 Na+ [cytosol]

35. Atp Phosphohydrolase (Polar-Amino-Acid-Importing), EC 3.6.3.21
   L-Lysine [extracellular] + H2O [extracellular] + ATP [cytosol] → ADP [cytosol] + Phosphate [cytosol] + L-Lysine [cytosol] + H+ [cytosol]

36. Cotransport of L-glycine and H+
   2 Glycine [extracellular] + 2 H+ [extracellular] ⇌ 2 Glycine [cytosol] + 2 H+ [cytosol]

37. glucose 1-dehydrogenase (NADP) extracellular
   NADP [cytosol] + D-Glucose [extracellular] ⇌ NADPH [cytosol] + H+ [cytosol] + Gluconolactone [cytosol]

38. Cotransport of L-serine and H+
   2 L-Serine [extracellular] + 2 H+ [extracellular] ⇌ 2 L-Serine [cytosol] + 2 H+ [cytosol]

39. Trans-Rxnbwi-115637.Ce.Maizeexp.Thr_Thr
   H+ [extracellular] + L-Threonine [extracellular] ⇌ H+ [cytosol] + L-Threonine [cytosol]

40. Trans-Rxnbwi-115637.Ce.Maizeexp.Ile_Ile
   H+ [extracellular] + L-Isoleucine [extracellular] ⇌ H+ [cytosol] + L-Isoleucine [cytosol]

41. Trans-Rxnbwi-115362.Ce.Maizeexp.Asn_Asn
   L-Asparagine [extracellular] ⇌ L-Asparagine [cytosol]

42. sodium independent glutamine/arginine exchange
   L-Arginine [extracellular] + L-Glutamine [extracellular] ⇌ L-Arginine [cytosol] + L-Glutamine [cytosol]